One subsystem of Bacillus_SEED_model (Waschina/gapseqEval), a genome-scale metabolic model of an organism or community that the file does not name: 3 reactions and 2 genes.
The model file names no subsystems; reactions are grouped by the subsystem or pathway that their identifiers have in BiGG, VMH, KEGG or MetaCyc, so a group may be only a fragment of its pathway.

- NAD + 4-Hydroxy-5-phenyltetrahydro-1,3-oxazin-2-one <-> NADH + H+ + 5-Phenyl-1,3-oxazinane-2,4-dione in the cytosol_0. 4-hydroxy-5-phenyltetrahydro-1,3-oxazin-2-one:NAD+ oxidoreductase (EC 1.1.1.1), encoded by 6666666.524380.peg.2902 or 6666666.524380.peg.1987.
- NADH + H+ + Aldophosphamide <-> NAD + Alcophosphamide in the cytosol_0. alcophosphamide:NAD+ oxidoreductase (EC 1.1.1.1), encoded by 6666666.524380.peg.1987 or 6666666.524380.peg.2902.
- NAD + 2-Phenyl-1,3-propanediol monocarbamate <-> NADH + H+ + 3-Carbamoyl-2-phenylpropionaldehyde in the cytosol_0. 2-phenyl-1,3-propanediol monocarbamate:NAD+ oxidoreductase (EC 1.1.1.1), encoded by 6666666.524380.peg.1987 or 6666666.524380.peg.2902.

Subsystem: Drug metabolism - cytochrome P450